M_tuberculosis_iNJ661m (ankueken/network_reduction_by_balanced_complexes): Purine metabolism
Organism: an organism or community that the file does not name
4 reactions.
The model file names no subsystems; reactions are grouped by the subsystem or pathway that their identifiers have in BiGG, VMH, KEGG or MetaCyc, so a group may be only a fragment of its pathway.

reaction | equation | compartment | EC | gene rule | PMID
AICART2 | 5-Amino-1-(5-Phospho-D-ribosyl)imidazole-4-carboxamide + ATP C10H12N5O13P3 + Formate -> ADP C10H12N5O10P2 + 5-Formamido-1-(5-phospho-D-ribosyl)imidazole-4-carboxamide + Phosphate | cytosol | 6.3.4.23 | - | -
AICART2 | ADP C10H12N5O10P2 + 5-Formamido-1-(5-phospho-D-ribosyl)imidazole-4-carboxamide + Phosphate -> 5-Amino-1-(5-Phospho-D-ribosyl)imidazole-4-carboxamide + ATP C10H12N5O13P3 + Formate | cytosol | 6.3.4.23 | - | -
Nucleoside diphosphate kinase  ATPIDP | ATP C10H12N5O13P3 + IDP C10H11N4O11P2 -> ADP C10H12N5O10P2 + ITP C10H11N4O14P3 | cytosol | 2.7.4.6 | - | -
Nucleoside diphosphate kinase  ATPIDP | ADP C10H12N5O10P2 + ITP C10H11N4O14P3 -> ATP C10H12N5O13P3 + IDP C10H11N4O11P2 | cytosol | 2.7.4.6 | - | -